One subsystem of AGORA2 Erysipelatoclostridium nov ERR2221185, a genome-scale metabolic model of Erysipelatoclostridium nov ERR2221185, version 2.01: 9 reactions and 7 genes.

1. acyl-carrier protein synthase, EC 2.7.8.7
   apoprotein + CoA → acyl carrier protein + H+ + adenosine 3,5-bismonophosphate(4-)  (cytosol)
   Genes: ERR2221185.contigs.RAST.CDS.1961
   MetaNetX MNXR81542

2. 2 dehydropantoate 2 reductase, EC 1.1.1.169
   2-Dehydropantoate + H+ + NADPH ⇌ NADP+ + (R)-Pantoate  (cytosol)
   Genes: ERR2221185.contigs.RAST.CDS.1694
   MetaNetX MNXR1788

3. pantothenate synthase, EC 6.3.2.1
   beta-alanine + ATP + (R)-Pantoate → AMP + H+ + (R)-Pantothenate + Diphosphate  (cytosol)
   Genes: ERR2221185.contigs.RAST.CDS.2456
   MetaNetX MNXR4088

4. Pantothenate Kinase, EC 2.7.1.33
   ATP + (R)-Pantothenate → D-4-Phosphopantothenate + ADP + H+  (cytosol)
   Genes: ERR2221185.contigs.RAST.CDS.2451
   Rhea 16376; KEGG R03018; MetaNetX MNXR103050

5. Phosphopantothenate-Cysteine Ligase, EC 6.3.2.-, 6.3.2.5
   D-4-Phosphopantothenate + ATP + L-cysteine → N-((R)-4-Phosphopantothenoyl)-L-cysteine + AMP + H+ + Diphosphate  (cytosol)
   Genes: ERR2221185.contigs.RAST.CDS.2452
   Rhea 25159; KEGG R04230; MetaNetX MNXR103120

6. Phosphopantothenoylcysteine Decarboxylase, EC 4.1.1.36
   N-((R)-4-Phosphopantothenoyl)-L-cysteine + H+ → CO2 + Pantetheine 4-phosphate  (cytosol)
   Genes: ERR2221185.contigs.RAST.CDS.2452 and ERR2221185.contigs.RAST.CDS.2452
   Rhea 16796; KEGG R03269; MetaNetX MNXR103098

7. Phosphopantetheine Adenylyltransferase (Ec 2.7.7.3)
   ATP + H+ + Pantetheine 4-phosphate → Dephospho-CoA + Diphosphate  (cytosol)
   Genes: ERR2221185.contigs.RAST.CDS.1406
   MetaNetX MNXR4514

8. Dephospho Coenzyme A Kinase, EC 2.7.1.24
   ATP + Dephospho-CoA → ADP + CoA + H+  (cytosol)
   Genes: ERR2221185.contigs.RAST.CDS.1098
   Rhea 18248; KEGG R00130; MetaNetX MNXR97762

9. (R)-4-Phosphopantothenate:L-Cysteine Ligase Ec:6.3.2.5
   D-4-Phosphopantothenate + CTP + L-cysteine → N-((R)-4-Phosphopantothenoyl)-L-cysteine + CMP + H+ + Diphosphate  (cytosol)
   Genes: ERR2221185.contigs.RAST.CDS.2452
   MetaNetX MNXR4400

Genes: ERR2221185.contigs.RAST.CDS.1961, ERR2221185.contigs.RAST.CDS.1098, ERR2221185.contigs.RAST.CDS.1694, ERR2221185.contigs.RAST.CDS.2456, ERR2221185.contigs.RAST.CDS.2451, ERR2221185.contigs.RAST.CDS.2452, ERR2221185.contigs.RAST.CDS.1406

Subsystem: CoA synthesis